One subsystem of filtered-Reactions.tbl (DriesClose/Validation-PaRMMoSaHN), a genome-scale metabolic model of an organism or community that the file does not name: 11 reactions and 9 genes.

1. pyruvate:NAD+ 2-oxidoreductase (CoA-acetylating), EC 1.8.1.4, 1.6.4.3
   Pyruvate + NAD + CoA => CO2 + NADH + Acetyl-CoA  (cytosol)
   Genes: (KDHFCO_00395 and KDHFCO_00400) or KDHFCO_00385 or KDHFCO_00390 or KDHFCO_12095
   KEGG R00209; MetaNetX MNXR102425

2. acetyl-CoA:enzyme N6-(dihydrolipoyl)lysine S-acetyltransferase, EC 2.3.1.12
   Acetyl-CoA + Dihydrolipoamide <=> CoA + S-Acetyldihydrolipoamide  (cytosol)
   Genes: KDHFCO_00390
   MetaNetX MNXR102430

3. 2-(alpha-Hydroxyethyl)thiamine diphosphate:lipoamide, EC 1.2.4.1
   2-Hydroxyethyl-ThPP + Lipoamide <=> TPP + S-Acetyldihydrolipoamide  (cytosol)
   Genes: KDHFCO_00395 and KDHFCO_00400

4. pyruvate:thiamin diphosphate acetaldehydetransferase (decarboxylating), EC 2.2.1.6, 4.1.3.18
   H+ + Pyruvate + TPP => CO2 + 2-Hydroxyethyl-ThPP  (cytosol)
   Genes: KDHFCO_00395 and (KDHFCO_00400 or KDHFCO_06685) and (KDHFCO_06690 or KDHFCO_06850 or KDHFCO_12040)
   KEGG R00014; MetaNetX MNXR102428

5. glycine synthase, EC 1.8.1.4, 1.6.4.3
   NAD + Glycine + Tetrahydrofolate => CO2 + NADH + NH3 + 5-10-Methylenetetrahydrofolate  (cytosol)
   Genes: KDHFCO_00385 or KDHFCO_12095
   KEGG R01221; MetaNetX MNXR100330

6. Dihydrolipoamide:NAD+ oxidoreductase, EC 1.8.1.4, 1.6.4.3
   NAD + Dihydrolipoamide <=> H+ + NADH + Lipoamide  (cytosol)
   Genes: KDHFCO_00385 or KDHFCO_12095
   KEGG R01698; MetaNetX MNXR100066

7. pyruvate:[dihydrolipoyllysine-residue acetyltransferase]-lipoyllysine 2-oxidoreductase (decarboxylating, acceptor-acetylating), EC 1.2.4.1
   H+ + Pyruvate + Lipoamide => CO2 + S-Acetyldihydrolipoamide  (cytosol)
   Genes: KDHFCO_00395 and KDHFCO_00400

8. 2-oxoadipate dehydrogenase complex, EC 1.8.1.4, 1.6.4.3
   H+ + NAD + CoA + 2-Oxoadipate => CO2 + NADH + Glutaryl-CoA  (cytosol)
   Genes: KDHFCO_00385 or KDHFCO_00390 or KDHFCO_12095
   KEGG R01933; MetaNetX MNXR94818

9. dihydrolipoylprotein:NAD+ oxidoreductase, EC 1.8.1.4, 1.6.4.3
   NAD + Dihydrolipolprotein <=> H+ + NADH + Lipoylprotein  (cytosol)
   Genes: KDHFCO_00385 or KDHFCO_12095
   KEGG R03815; MetaNetX MNXR100069

10. 2-Oxoglutarate dehydrogenase complex, EC 1.8.1.4, 1.6.4.3
   NAD + 2-Oxoglutarate + CoA => CO2 + NADH + Succinyl-CoA  (cytosol)
   Genes: KDHFCO_00385 or KDHFCO_00390 or KDHFCO_12095
   KEGG R08549; MetaNetX MNXR95655

11. enzyme N6-(dihydrolipoyl)lysine:NAD+ oxidoreductase, EC 1.8.1.4, 1.6.4.3
   NAD + Dihydrolipoamide-E <=> H+ + NADH + Enzyme N6-(lipoyl)lysine  (cytosol)
   Genes: KDHFCO_00385 or KDHFCO_12095

Genes: KDHFCO_00395, KDHFCO_00400, KDHFCO_06685, KDHFCO_06690, KDHFCO_06850, KDHFCO_12040, KDHFCO_00385, KDHFCO_00390, KDHFCO_12095

Subsystem: pyruvate decarboxylation to acetyl CoA